Organism: Saccharomyces cerevisiae
Category: Metabolite Pathway / Metabolic

## Description
The biosynthesis of cardiolipin (CL) begins in the endoplasmic reticulum. Glycerone phosphate interacts with an NADPH resulting in the release of NADP and glycerol 3-phosphate. Glycerol 3-phosphate reacts with glycerol-3-phosphate O-acyltransferase resulting in the release of 1-acyl-sn-glycerol 3-phosphate (lysophosphatidic acid or LysoPA). The resulting compound reacts with an acyl-CoA via lysophosphatidate acyltransferase, resulting in the release of a phosphatidic acid (PA or 1,2-diacyl-sn-glycerol 3-phosphate). Phosphatidic acid is transported to the mitochondrial outer membrane. Once in, it gets transported into the mitochondrial inner membrane. The phosphatidic acid reacts with cytidine triphosphate through a phosphatidate cytidyltransferase resulting in the release of a CDP-diacylglycerol (CDP-DG). The resulting compound reacts with a glycerol 3-phosphate through a CDP-diacylglycerol-glycerol-3-phosphate 3-phosphatidyltransferase resulting in the release of cytidine monophosphate and phosphatidylglycerophosphate (PGP). PGP reacts with phosphatidylglycerophosphatase GEP4 resulting in the release of phosphatidylglycerol (PG). PG reacts with a CDP-DG through a cardiolipin synthase resulting in the release of CL and cytidine monophosphate. Cardiolipin remodelling begins with the removal of an acyl chain to form 1-monolysocardiolipin (1-MLCL) via the lipase Cld1p. This is followed by the enzyme Taz1p transferring an acyl chain from a phospholipid (e.g. phosphatidylcholine) to reform cardiolipin.

## Reactions
1. Hydrogen Ion + Glycerone phosphate + NADPH => NADP + Glycerol 3-phosphate
2. (2E)-Hexadecenoyl-CoA + Glycerol 3-phosphate => Coenzyme A + 1-palmitoylglycerol 3-phosphate; enzyme: Glycerol-3-phosphate O-acyltransferase (GPT2, SCT1)
3. Palmityl-CoA + 1-palmitoylglycerol 3-phosphate => Coenzyme A + PA(14:1(9Z)/14:1(9Z)); enzyme: oleoyl-CoA: lysophosphatidate acyltransferase (LOA1, ALE1, TGL4, SLC1, TGL5)
4. Transport: PA(14:1(9Z)/14:1(9Z)) [Mitochondrial Outer Membrane] => PA(14:1(9Z)/14:1(9Z)) [Inner Membrane]; transporter: Ups1/Mdm35p heterodimer (UPS1, MDM35)
5. Transport: PA(14:1(9Z)/14:1(9Z)) [Endoplasmic Reticulum] => PA(14:1(9Z)/14:1(9Z)) [Mitochondrial Outer Membrane]; transporter: ERMES COMPLEX (MMM1, MDM12, MDM10, MDM34)
6. Cytidine triphosphate + Hydrogen Ion + PA(14:1(9Z)/14:1(9Z)) => CDP-DG(14:1(9Z)/14:1(9Z)) + Pyrophosphate; enzyme: Phosphatidate cytidylyltransferase (CDS1, TAM41); EC 2.7.7.41
7. CDP-DG(14:1(9Z)/14:1(9Z)) + Glycerol 3-phosphate => Cytidine monophosphate + PGP(16:0/16:0) + Hydrogen Ion; enzyme: CDP-diacylglycerol--glycerol-3-phosphate 3-phosphatidyltransferase (PGS1); EC 2.7.8.5
8. Water + PGP(16:0/16:0) => PG(16:0/16:0) + Phosphate; enzyme: Phosphatidylglycerophosphatase GEP4, mitochondrial (GEP4); EC 3.1.3.27
9. PG(16:0/16:0) + CDP-DG(16:1(9Z)/24:0) => Cytidine monophosphate + Hydrogen Ion + CL(14:1(9Z)/14:1(9Z)/16:1(9Z)/24:0); enzyme: Cardiolipin synthase (CMP-forming) (CRD1); EC 2.7.8.41
10. CL(14:1(9Z)/14:1(9Z)/16:1(9Z)/24:0) => CL(14:1(9Z)/14:1(9Z)/16:1(9Z)/24:0) (the change is not specified)
11. CL(14:1(9Z)/14:1(9Z)/16:1(9Z)/24:0) => 1-MLCL(0:0/16:0/16:0/16:0); enzyme: lipase Cldp1 (CENPK1137D_3078)
12. 1-MLCL(0:0/16:0/16:0/16:0) => 2-MLCL(16:0/16:0/16:0/0:0)
13. 2-MLCL(16:0/16:0/16:0/0:0) => 2-MLCL(16:0/16:0/16:0/0:0) (the change is not specified)
14. 2-MLCL(16:0/16:0/16:0/0:0) => CL(14:1(9Z)/14:1(9Z)/16:1(9Z)/24:0); enzyme: transacylase Taz1p (CENPK1137D_1833)

## Proteins
Glycerol-3-phosphate O-acyltransferase 2 (GPT2, P36148); Glycerol-3-phosphate O-acyltransferase 1 (SCT1, P32784); acyl-CoA:lyso-phospholipid acyltransferase (ALE1, Q08548); Probable 1-acyl-sn-glycerol-3-phosphate acyltransferase (SLC1, P33333); Lipase 4 (TGL4, P36165); Lysophosphatidic acid:oleoyl-CoA acyltransferase 1 (LOA1, Q06508); Lipase 5 (TGL5, Q12043); CDP-diacylglycerol--glycerol-3-phosphate 3-phosphatidyltransferase (PGS1, P25578); Phosphatidate cytidylyltransferase, mitochondrial (TAM41, P53230); Phosphatidylglycerophosphatase GEP4, mitochondrial (GEP4, P38812); Protein UPS1, mitochondrial (UPS1, Q05776); Mitochondrial distribution and morphology protein 34 (MDM34, P53083); Phosphatidate cytidylyltransferase (CDS1, P38221); Mitochondrial distribution and morphology protein 35 (MDM35, O60200); Maintenance of mitochondrial morphology protein 1 (MMM1, P41800); Mitochondrial distribution and morphology protein 10 (MDM10, P18409); Mitochondrial distribution and morphology protein 12 (MDM12, Q92328); Cardiolipin synthase (CMP-forming) (CRD1, Q07560); lipase Cldp1 (CENPK1137D_3078, N1P9W4); transacylase Taz1p (CENPK1137D_1833, N1NWI7)

## Metabolites
(2E)-Hexadecenoyl-CoA; 1-MLCL(0:0/16:0/16:0/16:0); 1-palmitoylglycerol 3-phosphate; 2-MLCL(16:0/16:0/16:0/0:0); CDP-DG(14:1(9Z)/14:1(9Z)); CDP-DG(16:1(9Z)/24:0); CL(14:1(9Z)/14:1(9Z)/16:1(9Z)/24:0); Coenzyme A; Cytidine monophosphate; Cytidine triphosphate; Glycerol 3-phosphate; Glycerone phosphate; Hydrogen Ion; NADP; NADPH; PA(14:1(9Z)/14:1(9Z)); PG(16:0/16:0); PGP(16:0/16:0); Palmityl-CoA; Phosphate; Pyrophosphate; Water

## References
PMID 8196651, PMID 7961476, PMID 15210723, PMID 7476212, PMID 8789261, PMID 9169874, PMID 11544256, PMID 8196765, PMID 24374639, PMID 7608137, PMID 1332308, PMID 8972579, PMID 8203164

Pathway: Cardiolipin Biosynthesis CL(14:1(9Z)/14:1(9Z)/16:1(9Z)/24:0) (SMP0009778, PW010636)